Organism: Homo sapiens
Category: Metabolic

## Summary
A triglyceride (TG, triacylglycerol, TAG, or triacylglyceride) is an ester derived from glycerol and three fatty acids. Triglycerides are the main constituents of body fat in humans and other animals, as well as vegetable fat. They are also present in the blood to enable the bidirectional transference of adipose fat and blood glucose from the liver, and are a major component of human skin oils. (Wikipedia) De novo biosynthesis of triglycerides is also known as the phosphatidic acid pathway, and it is mainly associated with the liver and adipose tissue. All membrane-localized enzymes are coloured dark green in the image. First, dihydroxyacetone phosphate (or glycerone phosphate) from glycolysis is used by the cytosolic enzyme glycerol-3-phosphate dehydrogenase [NAD(+)] to synthesize sn-glycerol 3-phosphate. Second, the mitochondrial outer membrane enzyme glycerol-3-phosphate acyltransferase esterifies an acyl-group to the sn-1 position of sn-glycerol 3-phosphate to form 1-acyl-sn-glycerol 3-phosphate (lysophosphatidic acid or LPA). The next three steps are localized to the endoplasmic reticulum membrane. The enzyme 1-acyl-sn-glycerol-3-phosphate acyltransferase converts LPA into phosphatidic acid (1,2-diacyl-sn-glycerol 3-phosphate) by esterifying an acyl-group to the sn-2 position of the glycerol backbone. Next, magnesium-dependent phosphatidate phosphatase catalyzes the conversion of phosphatidic acid into diacylglycerol. Last, the enzyme diacylglycerol O-acyltransferase synthesizes triacylglycerol from diacylglycerol and a fatty acyl-CoA.

## Reactions
1. NADH + Dihydroxyacetone phosphate + Hydrogen Ion => NAD + Glycerol 3-phosphate; catalysed by Glycerol-3-phosphate dehydrogenase [NAD(+)], cytoplasmic (GPD1)
2. Octanoyl-CoA + Glycerol 3-phosphate => Coenzyme A + LPA(8:0/0:0); catalysed by Glycerol-3-phosphate acyltransferase 1, mitochondrial (GPAM)
3. LPA(8:0/0:0) + Anteisotridecanoyl-CoA => Coenzyme A + PA(8:0/a-13:0); catalysed by 1-acyl-sn-glycerol-3-phosphate acyltransferase alpha (AGPAT1)
4. Water + PA(8:0/a-13:0) => DG(8:0/a-13:0/0:0) + Phosphate; catalysed by Phosphatidate phosphatase LPIN1 (LPIN1)
5. Nonadecanoyl-CoA + DG(8:0/a-13:0/0:0) => Coenzyme A + TG(8:0/a-13:0/19:0); catalysed by Diacylglycerol O-acyltransferase 1 (DGAT1)

## Linked pathways
Glycolysis via Dihydroxyacetone phosphate

## Proteins
Glycerol-3-phosphate acyltransferase 1, mitochondrial (GPAM, Q9HCL2); Glycerol-3-phosphate dehydrogenase [NAD(+)], cytoplasmic (GPD1, P21695); 1-acyl-sn-glycerol-3-phosphate acyltransferase alpha (AGPAT1, Q99943); Diacylglycerol O-acyltransferase 1 (DGAT1, O75907); Phosphatidate phosphatase LPIN1 (LPIN1, Q14693)

## Metabolites
Anteisotridecanoyl-CoA; Coenzyme A; DG(8:0/a-13:0/0:0); Dihydroxyacetone phosphate; Glycerol 3-phosphate; Hydrogen Ion; LPA(8:0/0:0); NAD; NADH; Nonadecanoyl-CoA; Octanoyl-CoA; PA(8:0/a-13:0); Phosphate; TG(8:0/a-13:0/19:0); Water

## References
PMID 18238778, PMID 21873652, PMID 16214399, PMID 8944226, PMID 24549054, PMID 7772607, PMID 14702039, PMID 17974005

Pathway: De Novo Triacylglycerol Biosynthesis TG(8:0/a-13:0/19:0) (SMP0037380, PW038283)